EMBL GEMs Ochrobactrum anthropi ATCC 49188: Exchange and demand reactions
Organism: Ochrobactrum anthropi ATCC 49188
165 reactions.

Boundary reactions, extracellular space, both ways: D-Glucose; H2O; H+; L-Leucine; 3 Hydroxyphenylacetic acid; 3-Methylbutanoic acid; 3-Oxoadipate; 4-Hydroxybenzoate; L-Alanine; Chloride; 5-Dehydro-D-gluconate; 5-Methylthio-D-ribose; L-Arabinose; L Arabinitol; Acetaldehyde; Acetate; Choline; Phosphate; Ammonium; Adenine; Agmatine; 2-Oxoglutarate; L-Malate; D-Alanyl-D-alanine; L-Asparagine; D-Alanine; L-Glutamine; Glycine; L-Serine; Cys-Gly; D Arabinose; Fe3+; L-Lysine; L-Aspartate; Arsenite; Arsenate; Potassium; L-Proline; Beta-Alanine; Methanol; Butanol; Butyrate (n-C4:0); Benzoate; Calcium; Choline sulfate; Citrate; Magnesium; Mn2+; Co2+; Zinc; Succinate; Formate; Oxalate; CO2; Cu2+; Cu+; Cyanate; O2; L-Glutamate; Decanoate (n-C10:0); Dodecanoate (n-C12:0); D-Lactate; Deoxyribose; D-Serine; 1-deoxy-D-xylulose; Phosphoethanolamine KDO(2)-lipid (A); D-Galacturonate; Hexadecanoate (n-C16:0); Hexadecenoate (n-C16:1); Octadecanoate (n-C18:0); Octadecenoate (n-C18:1); Tetradecanoate (n-C14:0); Ethanolamine; Ethanesulfonate; Ethanol; H2; Fe2+; Enterochelin; Fe-enterobactin; Folate; D-Fructose; Fumarate; Sn-Glycero-3-phosphocholine; D-Galactose; Beta D-Galactose; L-Galactonate; D-Galactonate; D Galactarate; D-Galactarate; D-Gluconate; D Gluconate; D-Glucarate; D-Glucuronate; Glycerol 3-phosphate; Glycine betaine; Glycerol 2-phosphate; Glycerol; Guanine; Hydrogen sulfide; L-Histidine; 4-Hydroxyphenylacetate; Hypoxanthine; Taurine; L-Idonate; L-Isoleucine; Isethionic acid; KDO(2)-lipid IV(A); L-Lactate; D-Malate; Maltoheptaose; D-Mannose 1-phosphate; D-Mannose; Mannotetraose; Two linked disacharide pentapeptide murein units (uncrosslinked, middle of chain); Two disacharide linked murein units, pentapeptide crosslinked tetrapeptide (A2pm->D-ala) (middle of chain); Three disacharide linked murein units (pentapeptide crosslinked tetrapeptide (A2pm->D-ala) tetrapeptide corsslinked tetrapeptide (A2pm->D-ala)) (middle of chain); Two disacharide linked murein units, tetrapeptide corsslinked tetrapeptide (A2pm->D-ala) (middle of chain); Three disacharide linked murein units (tetrapeptide crosslinked tetrapeptide (A2pm->D-ala) & tetrapeptide corsslinked tetrapeptide (A2pm->D-ala)) (middle of chain); Two linked disacharide pentapeptide and tetrapeptide murein units (uncrosslinked, middle of chain); Two linked disacharide tetrapeptide murein units (uncrosslinked, middle of chain); Two linked disacharide tetrapeptide and tripeptide murein units (uncrosslinked, middle of chain); Two linked disacharide pentapeptide and tripeptide murein units (uncrosslinked, middle of chain); L-Methionine; Molybdate; Methanesulfonate; NMN; Nitrite; N Ribosylnicotinamide C11H15N2O5; Nitrate; Oxaloacetate; Undecaprenyl diphosphate galactose-rhamnose-mannose-abequose-acetyl; Octanoate (n-C8:0); Orotate; Phthiocerol dimycocerosate A (Mtb); Propionate (n-C3:0); L-Prolinylglycine; Putrescine; Pyruvate; Sulfate; L-Valine; Ribitol; Spermidine; Urea; D-Ribose; Salmochelin-S4-Fe-III; Salmochelin-S4; D-Sorbitol; Shikimate; Sulfite; Sulfur.

Boundary reactions, extracellular space, both ways: D-tartrate; Thiamin; Toluene; Trehalose; Thiosulfate; Tetradecenoate (n-C14:1); Uracil; Xanthine; D-Xylose.

Boundary reactions, cytosol, leaves the system: 2-Octaprenyl-6-hydroxyphenol; 5'-deoxyribose; Bis-molybdopterin guanine dinucleotide; Heme O; Lipoate (protein bound); Siroheme.